Biosynthesis of nucleotide sugars - Agaricus bisporus var. bisporus H97
KEGG pathway abv01250
Organism: Agaricus bisporus var. bisporus H97 (Eukaryotes > Fungi > Basidiomycetes > Agaricomycetes)
Genes are placed on KEGG's reference pathway by orthology. The organism may not use every step.
Class: Pathway map

[UDP-GlcNAc biosynthesis, eukaryotes, Fru-6P => UDP-GlcNAc (module M00892, complete in this genome)]
1. D-Fructose 6-phosphate => D-Glucosamine 6-phosphate. L-Glutamine + D-Fructose 6-phosphate <=> L-Glutamate + D-Glucosamine 6-phosphate (R00768, EC 2.6.1.16). Catalysed by glutamine---fructose-6-phosphate transaminase (isomerizing): AGABI2DRAFT_194113 (AGABI2DRAFT194113).
2. D-Glucosamine 6-phosphate => N-Acetyl-D-glucosamine 6-phosphate. Acetyl-CoA + D-Glucosamine 6-phosphate <=> CoA + N-Acetyl-D-glucosamine 6-phosphate (R02058, EC 2.3.1.4). Catalysed by glucosamine-phosphate N-acetyltransferase: AGABI2DRAFT_229877 (AGABI2DRAFT229877).
3. N-Acetyl-D-glucosamine 6-phosphate <=> N-Acetyl-alpha-D-glucosamine 1-phosphate (R08193, EC 5.4.2.3). Catalysed by phosphoacetylglucosamine mutase: AGABI2DRAFT_214180 (AGABI2DRAFT214180).
4. N-Acetyl-alpha-D-glucosamine 1-phosphate => UDP-N-acetyl-alpha-D-glucosamine. UTP + N-Acetyl-alpha-D-glucosamine 1-phosphate <=> Diphosphate + UDP-N-acetyl-alpha-D-glucosamine (R00416, EC 2.7.7.23). Catalysed by UDP-N-acetylglucosamine/UDP-N-acetylgalactosamine diphosphorylase: AGABI2DRAFT_189451 (AGABI2DRAFT189451).

[UDP-Glc biosynthesis, Glc => UDP-Glc (module M00549, complete in this genome)]
1. alpha-D-Glucose => alpha-D-Glucose 6-phosphate. ATP + alpha-D-Glucose <=> ADP + alpha-D-Glucose 6-phosphate (R01786, EC 2.7.1.1). Catalysed by hexokinase: AGABI2DRAFT_184646 (AGABI2DRAFT184646), AGABI2DRAFT_194802 (AGABI2DRAFT194802).
2. alpha-D-Glucose 6-phosphate => D-Glucose 1-phosphate. D-Glucose 1-phosphate <=> alpha-D-Glucose 6-phosphate (R00959, EC 5.4.2.2). Catalysed by phosphoglucomutase: AGABI2DRAFT_222809 (AGABI2DRAFT222809).
3. D-Glucose 1-phosphate => UDP-glucose. UTP + D-Glucose 1-phosphate <=> Diphosphate + UDP-glucose (R00289, EC 2.7.7.9). Catalysed by UTP--glucose-1-phosphate uridylyltransferase: AGABI2DRAFT_136252 (AGABI2DRAFT136252).

[GDP-Man biosynthesis, Man => GDP-Man (module M01015, complete in this genome)]
1. D-Mannose => D-Mannose 6-phosphate. ATP + D-Mannose <=> ADP + D-Mannose 6-phosphate (R01326, EC 2.7.1.1). Catalysed by hexokinase: AGABI2DRAFT_184646, AGABI2DRAFT_194802.
2. D-Mannose 6-phosphate <=> D-Mannose 1-phosphate (R01818, EC 5.4.2.8). Catalysed by phosphomannomutase: AGABI2DRAFT_193377 (AGABI2DRAFT193377).
3. D-Mannose 1-phosphate => GDP-mannose. GTP + D-Mannose 1-phosphate <=> Diphosphate + GDP-mannose (R00885, EC 2.7.7.13). Catalysed by mannose-1-phosphate guanylyltransferase: AGABI2DRAFT_192474 (AGABI2DRAFT192474).

[UDP-Gal biosynthesis, Gal => UDP-Gal (module M00554, complete in this genome)]
1. alpha-D-Galactose => alpha-D-Galactose 1-phosphate. ATP + alpha-D-Galactose <=> ADP + alpha-D-Galactose 1-phosphate (R01092, EC 2.7.1.6). Catalysed by galactokinase: AGABI2DRAFT_65690 (AGABI2DRAFT65690).
2. alpha-D-Galactose 1-phosphate => UDP-alpha-D-galactose. UDP-glucose + alpha-D-Galactose 1-phosphate <=> D-Glucose 1-phosphate + UDP-alpha-D-galactose (R00955, EC 2.7.7.12). Catalysed by UDPglucose--hexose-1-phosphate uridylyltransferase: AGABI2DRAFT_190672 (AGABI2DRAFT190672).

[GDP-L-Fuc biosynthesis, GDP-Man => GDP-L-Fuc (module M01016, complete in this genome)]
1. GDP-mannose => GDP-4-dehydro-6-deoxy-D-mannose. GDP-mannose <=> GDP-4-dehydro-6-deoxy-D-mannose + H2O (R00888, EC 4.2.1.47). Catalysed by GDPmannose 4,6-dehydratase: AGABI2DRAFT_194857 (AGABI2DRAFT194857).
2. GDP-4-dehydro-6-deoxy-D-mannose => GDP-L-fucose. GDP-L-fucose + NADP+ <=> GDP-4-dehydro-6-deoxy-D-mannose + NADPH + H+ (R05692, EC 1.1.1.271). Catalysed by GDP-L-fucose synthase: AGABI2DRAFT_194856 (AGABI2DRAFT194856).

[UDP-Xyl/L-Ara biosynthesis, UDP-Glc => UDP-Xyl => UDP-L-Ala (module M00997, partly present)]
1. UDP-glucose => UDP-glucuronate. UDP-glucose + H2O + 2 NAD+ <=> UDP-glucuronate + 2 NADH + 2 H+ (R00286, EC 1.1.1.22). Catalysed by UDPglucose 6-dehydrogenase: AGABI2DRAFT_194839 (AGABI2DRAFT194839).
2. UDP-glucuronate => UDP-D-xylose. UDP-glucuronate <=> UDP-D-xylose + CO2 (R01384, EC 4.1.1.35). Catalysed by UDP-glucuronate decarboxylase: AGABI2DRAFT_191898 (AGABI2DRAFT191898).
3. UDP-D-xylose <=> UDP-L-arabinose. Reaction R01473. No gene is listed for this step.

[Further reactions]
- D-Fructose 6-phosphate <=> D-Mannose 6-phosphate. D-Mannose 6-phosphate <=> D-Fructose 6-phosphate (R00772, EC 5.3.1.8). Catalysed by mannose-6-phosphate isomerase: AGABI2DRAFT_222394 (AGABI2DRAFT222394).
- N-Acetyl-alpha-D-galactosamine 1-phosphate => UDP-N-acetyl-D-galactosamine. UTP + N-Acetyl-alpha-D-galactosamine 1-phosphate <=> Diphosphate + UDP-N-acetyl-D-galactosamine (R10183, EC 2.7.7.83). Catalysed by UDP-N-acetylglucosamine/UDP-N-acetylgalactosamine diphosphorylase: AGABI2DRAFT_189451.
- myo-Inositol => D-Glucuronate. myo-Inositol + Oxygen <=> D-Glucuronate + H2O (R01184, EC 1.13.99.1). Catalysed by inositol oxygenase: AGABI2DRAFT_194354 (AGABI2DRAFT194354), AGABI2DRAFT_208395 (AGABI2DRAFT208395).
- alpha-D-Glucose 6-phosphate <=> D-Fructose 6-phosphate (R13199, EC 5.3.1.9). Catalysed by glucose-6-phosphate isomerase: AGABI2DRAFT_194643 (AGABI2DRAFT194643).
- D-Fructose => D-Fructose 6-phosphate. ATP + D-Fructose <=> ADP + D-Fructose 6-phosphate (R00760, EC 2.7.1.1). Catalysed by hexokinase: AGABI2DRAFT_184646, AGABI2DRAFT_194802.
- D-Glucosamine => D-Glucosamine 6-phosphate. ATP + D-Glucosamine <=> ADP + D-Glucosamine 6-phosphate (R01961, EC 2.7.1.1). Catalysed by hexokinase: AGABI2DRAFT_184646, AGABI2DRAFT_194802.

[Modules complete in this genome]
- UDP-Glc biosynthesis, Glc => UDP-Glc (M00549)
- UDP-Gal biosynthesis, Gal => UDP-Gal (M00554)
- UDP-GlcNAc biosynthesis, eukaryotes, Fru-6P => UDP-GlcNAc (M00892)
- GDP-L-Fuc biosynthesis, GDP-Man => GDP-L-Fuc (M01016)
- GDP-Man biosynthesis, Man => GDP-Man (M01015)
- GDP-Man biosynthesis, Fru-6P => GDP-Man (M01000)
